One subsystem of ST32124_grampos_2022gapclosed (jeremymchacon/comets_protocols), a genome-scale metabolic model of an organism or community that the file does not name: 14 reactions and 19 genes.
The model file names no subsystems; reactions are grouped by the subsystem or pathway that their identifiers have in BiGG, VMH, KEGG or MetaCyc, so a group may be only a fragment of its pathway.

reaction | equation | compartment | EC | gene rule | PMID
Glycolaldehyde dehydrogenase | Glycolaldehyde + H2O + NAD+ -> Glycolate + 2 H+ + NADH | cytosol | 1.2.1.21 | G_ST2760737976 or ST2760738535 or ST2760740618 or ST2760742609 | -
2-amino-4-hydroxy-6-hydroxymethyldihydropteridine diphosphokinase | ATP + 2 Amino 4 hydroxy 6 hydroxymethyl 7 8 dihydropteridine -> AMP + H+ + 2 Amino 4 hydroxy 6 hydroxymethyl 7 8 dihydropteridine diphosphate C7H8N5O8P2 | cytosol | - | ST2760738517 | -
Dihydropteroate synthase | 4-Aminobenzoate + 2 Amino 4 hydroxy 6 hydroxymethyl 7 8 dihydropteridine diphosphate C7H8N5O8P2 -> Dihydropteroate + Diphosphate | cytosol | 2.5.1.15 | G_ST2760737719 or ST2760738514 | -
Aminomethyltransferase | 5-Formyltetrahydrofolate + H+ -> H2O + 5,10-Methenyltetrahydrofolate | cytosol | 2.1.2.10 | ST2760739611 | -
Methenyltetrahydrofolate cyclohydrolase | H2O + 5,10-Methenyltetrahydrofolate <-> 10-Formyltetrahydrofolate + H+ | cytosol | 3.5.4.9 | G_ST2760735380 or ST2760738075 | -
Formyltetrahydrofolate deformylase | 10-Formyltetrahydrofolate + H2O -> Formate + H+ + 5,6,7,8-Tetrahydrofolate | cytosol | 3.5.1.10 | G_ST2760739441 or ST2760742947 | -
Glycine Cleavage System | Glycine + NAD+ + 5,6,7,8-Tetrahydrofolate -> CO2 + 5,10-Methylenetetrahydrofolate + NADH + Ammonium | cytosol | 2.1.2.10 | G_ST2760737312 or ST2760741706 or (G_ST2760737311 and ST2760740765) | -
Methylenetetrahydrofolate dehydrogenase (NADP) | 5,10-Methylenetetrahydrofolate + NADP+ <-> 5,10-Methenyltetrahydrofolate + NADPH | cytosol | 1.5.1.5 | G_ST2760735380 or ST2760738075 | -
Tetrahydrofolate aminomethyltransferase | H2O + 5,10-Methenyltetrahydrofolate -> 5-Formyltetrahydrofolate + H+ | cytosol | 2.1.2.10 | ST2760738049 | -
5 formethyltetrahydrofolate cyclo ligase | 5-Formyltetrahydrofolate + ATP -> ADP + 5,10-Methenyltetrahydrofolate + Phosphate | cytosol | 6.3.3.2 | ST2760739611 | -
Methylenetetrahydrofolate dehydrogenase  NAD | 5,10-Methylenetetrahydrofolate + NAD+ -> 5,10-Methenyltetrahydrofolate + NADH | cytosol | 1.5.1.15 | G_ST2760735380 or ST2760736812 or ST2760738075 | -
5,10-methylenetetrahydrofolate reductase (NADH) | 2 H+ + 5,10-Methylenetetrahydrofolate + NADH -> 5-Methyltetrahydrofolate + NAD+ | cytosol | 1.5.1.20 | ST2760740844 | -
5,10-methylenetetrahydrofolate reductase (NADH) | H+ + 5,10-Methylenetetrahydrofolate + NADH -> 5-Methyltetrahydrofolate + NAD+ | cytosol | 1.5.1.20 | ST2760740844 | -
5 10 methylenetetrahydrofolatereductase  NADPH | 2 H+ + 5,10-Methylenetetrahydrofolate + NADPH -> 5-Methyltetrahydrofolate + NADP+ | cytosol | 1.5.1.20 | ST2760740844 | -

Genes: G_ST2760737719, ST2760738514, ST2760739611, G_ST2760739441, ST2760742947, G_ST2760737976, ST2760738535, ST2760740618, ST2760742609, G_ST2760737312, ST2760741706, G_ST2760737311, ST2760740765, ST2760738517, G_ST2760735380, ST2760738075, ST2760736812, ST2760740844, ST2760738049

Subsystem: Folate Metabolism